Biosynthesis of cofactors - Celerinatantimonas diazotrophica (part 2 of 2)
KEGG pathway cdiz01240
Organism: Celerinatantimonas diazotrophica (Prokaryotes > Bacteria > other Gammaproteobacteria > Celerinatantimonas)
Derived from the reference map by orthology, which does not show that the pathway is active here.

Adenine ribonucleotide biosynthesis, IMP => ADP,ATP (module M00049, complete in this genome):
(2) N6-(1,2-Dicarboxyethyl)-AMP => AMP. N6-(1,2-Dicarboxyethyl)-AMP <=> Fumarate + AMP (R01083, EC 4.3.2.2). Catalysed by adenylosuccinate lyase: purB (CEDIAZO_01711).
(3) AMP => ADP. ATP + AMP <=> 2 ADP (R00127, EC 2.7.4.3). Catalysed by adenylate kinase: adk (CEDIAZO_01614).
(4) ADP => ATP. ATP + NDP <=> ADP + Nucleoside triphosphate (R00331, EC 2.7.4.6). Catalysed by nucleoside-diphosphate kinase: ndk.

Lipoic acid biosynthesis, plants and bacteria, octanoyl-ACP => dihydrolipoyl-E2/H (module M00881, complete in this genome):
(1) Octanoyl-[acp] => [Lipoyl-carrier protein E2]-N6-octanoyl-L-lysine. Octanoyl-[acp] + Lipoyl-carrier protein E2 <=> [Lipoyl-carrier protein E2]-N6-octanoyl-L-lysine + Acyl-carrier protein (R12427, EC 2.3.1.181). Catalysed by lipoyl(octanoyl) transferase: lipB (CEDIAZO_02456).
(2) [Lipoyl-carrier protein E2]-N6-octanoyl-L-lysine => Enzyme N6-(dihydrolipoyl)lysine. [Lipoyl-carrier protein E2]-N6-octanoyl-L-lysine + [Fe-S] cluster scaffold protein carrying a [4Fe-4S]2+ cluster + 2 S-Adenosyl-L-methionine + 2 Reduced [2Fe-2S] ferredoxin + 8 H+ <=> Enzyme N6-(dihydrolipoyl)lysine + [Fe-S] cluster scaffold protein + 2 Hydrogen sulfide + 4 Fe2+ + 2 L-Methionine + 2 5'-Deoxyadenosine + 2 Oxidized [2Fe-2S] ferredoxin (R12423, EC 2.8.1.8). Catalysed by lipoyl synthase: lipA (CEDIAZO_02457).
(3) From the substrate of step 1: Octanoyl-[acp] => [Glycine cleavage system H]-N6-octanoyl-L-lysine. Octanoyl-[acp] + Glycine cleavage system H <=> [Glycine cleavage system H]-N6-octanoyl-L-lysine + Acyl-carrier protein (R12428, EC 2.3.1.181). Catalysed by lipoyl(octanoyl) transferase: lipB.
(4) [Glycine cleavage system H]-N6-octanoyl-L-lysine => Dihydrolipoylprotein. [Glycine cleavage system H]-N6-octanoyl-L-lysine + [Fe-S] cluster scaffold protein carrying a [4Fe-4S]2+ cluster + 2 S-Adenosyl-L-methionine + 2 Reduced [2Fe-2S] ferredoxin + 8 H+ <=> Dihydrolipoylprotein + [Fe-S] cluster scaffold protein + 2 Hydrogen sulfide + 4 Fe2+ + 2 L-Methionine + 2 5'-Deoxyadenosine + 2 Oxidized [2Fe-2S] ferredoxin (R12424, EC 2.8.1.8). Catalysed by lipoyl synthase: lipA.

Glutathione biosynthesis, glutamate => glutathione (module M00118, complete in this genome):
(1) L-Glutamate => gamma-L-Glutamyl-L-cysteine. ATP + L-Glutamate + L-Cysteine <=> ADP + Orthophosphate + gamma-L-Glutamyl-L-cysteine (R00894, EC 6.3.2.2). Catalysed by glutamate---cysteine ligase: gshA (CEDIAZO_01134).
(2) gamma-L-Glutamyl-L-cysteine => Glutathione. ATP + gamma-L-Glutamyl-L-cysteine + Glycine <=> ADP + Orthophosphate + Glutathione (R00497, EC 6.3.2.3). Catalysed by glutathione synthase: gshB (CEDIAZO_00884).

Riboflavin biosynthesis, fungi, GTP => riboflavin/FMN/FAD (module M00911, partly present):
(1) GTP => 2,5-Diamino-6-(5-phospho-D-ribosylamino)pyrimidin-4(3H)-one. Reaction R00425 (ribA, ribBA), as in step 1 of module M00125.
(2) 2,5-Diamino-6-(5-phospho-D-ribosylamino)pyrimidin-4(3H)-one => 2,5-Diamino-6-(5-phospho-D-ribitylamino)pyrimidin-4(3H)-one. 2,5-Diamino-6-(5-phospho-D-ribosylamino)pyrimidin-4(3H)-one + NADH + H+ <=> 2,5-Diamino-6-(5-phospho-D-ribitylamino)pyrimidin-4(3H)-one + NAD+ (R09375, EC 1.1.1.302). Catalysed by 2,5-diamino-6-(ribosylamino)-4(3H)-pyrimidinone 5'-phosphate reductase: CEDIAZO_01090. Alternatively: 2,5-Diamino-6-(5-phospho-D-ribosylamino)pyrimidin-4(3H)-one + NADPH + H+ <=> 2,5-Diamino-6-(5-phospho-D-ribitylamino)pyrimidin-4(3H)-one + NADP+ (R09376, EC 1.1.1.302). Catalysed by 2,5-diamino-6-(ribosylamino)-4(3H)-pyrimidinone 5'-phosphate reductase: CEDIAZO_01090.
(3) 2,5-Diamino-6-(5-phospho-D-ribitylamino)pyrimidin-4(3H)-one => 5-Amino-6-(5'-phospho-D-ribitylamino)uracil. Reaction R09377. No gene is listed for this step.
(4) 5-Amino-6-(5'-phospho-D-ribitylamino)uracil => 5-Amino-6-(1-D-ribitylamino)uracil. Reaction R07280 (yigB), as in step 4 of module M00125.
(5) New starting compound: D-Ribulose 5-phosphate => L-3,4-Dihydroxybutan-2-one 4-phosphate. Reaction R07281 (ribB, ribBA), as in step 5 of module M00125.
(6) 5-Amino-6-(1-D-ribitylamino)uracil + L-3,4-Dihydroxybutan-2-one 4-phosphate => 6,7-Dimethyl-8-(D-ribityl)lumazine. Reaction R04457 (ribE_1), as in step 6 of module M00125.
(7) 6,7-Dimethyl-8-(D-ribityl)lumazine => Riboflavin. Reaction R00066 (ribE_2, ribC), as in step 7 of module M00125.
(8) Riboflavin => FMN. Reaction R00549 (ribF), as in step 8 of module M00125.
(9) FMN => FAD. Reaction R00161 (ribF), as in step 9 of module M00125.

Pimeloyl-ACP biosynthesis, BioC-BioH pathway, malonyl-ACP => pimeloyl-ACP (module M00572, partly present):
(1) Malonyl-[acyl-carrier protein] => Malonyl-[acp] methyl ester. S-Adenosyl-L-methionine + Malonyl-[acyl-carrier protein] <=> S-Adenosyl-L-homocysteine + Malonyl-[acp] methyl ester (R09543, EC 2.1.1.197). Catalysed by malonyl-CoA O-methyltransferase: bioC (CEDIAZO_03517).
(2) Malonyl-[acp] methyl ester => 3-Ketoglutaryl-[acp] methyl ester. Malonyl-[acp] methyl ester + Malonyl-[acyl-carrier protein] <=> 3-Ketoglutaryl-[acp] methyl ester + CO2 + Acyl-carrier protein (R10115, EC 2.3.1.179, 2.3.1.41). Catalysed by 3-oxoacyl-[acyl-carrier-protein] synthase I: fabB (CEDIAZO_02083); 3-oxoacyl-[acyl-carrier-protein] synthase II: fabF (CEDIAZO_01896).
(3) 3-Ketoglutaryl-[acp] methyl ester => 3-Hydroxyglutaryl-[acp] methyl ester. 3-Ketoglutaryl-[acp] methyl ester + NADPH + H+ <=> 3-Hydroxyglutaryl-[acp] methyl ester + NADP+ (R10116, EC 1.1.1.100). Catalysed by 3-oxoacyl-[acyl-carrier protein] reductase: fabG_1 (CEDIAZO_00258), fabG_2 (CEDIAZO_00500), fabG_5 (CEDIAZO_01898).
(4) 3-Hydroxyglutaryl-[acp] methyl ester => Enoylglutaryl-[acp] methyl ester. 3-Hydroxyglutaryl-[acp] methyl ester <=> Enoylglutaryl-[acp] methyl ester + H2O (R10117, EC 4.2.1.59). Catalysed by 3-hydroxyacyl-[acyl-carrier-protein] dehydratase: fabZ (CEDIAZO_01206).
(5) Enoylglutaryl-[acp] methyl ester => Glutaryl-[acp] methyl ester. Reaction R10118. No gene is listed for this step.
(6) Glutaryl-[acp] methyl ester => 3-Ketopimeloyl-[acp] methyl ester. Glutaryl-[acp] methyl ester + Malonyl-[acyl-carrier protein] <=> 3-Ketopimeloyl-[acp] methyl ester + CO2 + Acyl-carrier protein (R10119, EC 2.3.1.179, 2.3.1.41). Catalysed by 3-oxoacyl-[acyl-carrier-protein] synthase I: fabB; 3-oxoacyl-[acyl-carrier-protein] synthase II: fabF.
(7) 3-Ketopimeloyl-[acp] methyl ester => 3-Hydroxypimeloyl-[acp] methyl ester. 3-Ketopimeloyl-[acp] methyl ester + NADPH + H+ <=> 3-Hydroxypimeloyl-[acp] methyl ester + NADP+ (R10120, EC 1.1.1.100). Catalysed by 3-oxoacyl-[acyl-carrier protein] reductase: fabG_1, fabG_2, fabG_5.
(8) 3-Hydroxypimeloyl-[acp] methyl ester => Enoylpimeloyl-[acp] methyl ester. 3-Hydroxypimeloyl-[acp] methyl ester <=> Enoylpimeloyl-[acp] methyl ester + H2O (R10121, EC 4.2.1.59). Catalysed by 3-hydroxyacyl-[acyl-carrier-protein] dehydratase: fabZ.
(9) Enoylpimeloyl-[acp] methyl ester => Pimeloyl-[acyl-carrier protein] methyl ester. Reaction R10122. No gene is listed for this step.
(10) Pimeloyl-[acyl-carrier protein] methyl ester => Pimeloyl-[acyl-carrier protein]. Pimeloyl-[acyl-carrier protein] methyl ester + H2O <=> Pimeloyl-[acyl-carrier protein] + Methanol (R09725, EC 3.1.1.85). Catalysed by pimeloyl-[acyl-carrier protein] methyl ester esterase: bioH (CEDIAZO_00638).

Tetrahydrofolate biosynthesis, mediated by ribA and trpF, GTP => THF (module M00840, partly present):
(1) GTP => 2,5-Diamino-6-(5-phospho-D-ribosylamino)pyrimidin-4(3H)-one. Reaction R00425 (ribA, ribBA), as in step 1 of module M00125.
(2) 2,5-Diamino-6-(5-phospho-D-ribosylamino)pyrimidin-4(3H)-one => Dihydroneopterin phosphate. Reaction R11072. No gene is listed for this step.
(3) Dihydroneopterin phosphate => 7,8-Dihydroneopterin. Reaction R04621. No gene is listed for this step.
(4) 7,8-Dihydroneopterin => 6-(Hydroxymethyl)-7,8-dihydropterin. 7,8-Dihydroneopterin <=> Glycolaldehyde + 6-(Hydroxymethyl)-7,8-dihydropterin (R03504, EC 4.1.2.25). Catalysed by 7,8-dihydroneopterin aldolase/epimerase/oxygenase: folB (CEDIAZO_03032).
(5) 6-(Hydroxymethyl)-7,8-dihydropterin => 6-Hydroxymethyl-7,8-dihydropterin diphosphate. ATP + 6-(Hydroxymethyl)-7,8-dihydropterin <=> AMP + 6-Hydroxymethyl-7,8-dihydropterin diphosphate (R03503, EC 2.7.6.3). Catalysed by 2-amino-4-hydroxy-6-hydroxymethyldihydropteridine diphosphokinase: folK_1 (CEDIAZO_00801), CEDIAZO_01547, folK_2 (CEDIAZO_03031).
(6) From the product of step 4: 6-(Hydroxymethyl)-7,8-dihydropterin => Dihydropteroate. 6-(Hydroxymethyl)-7,8-dihydropterin + 4-Aminobenzoate <=> Dihydropteroate + H2O (R03066, EC 2.5.1.15). Catalysed by dihydropteroate synthase: folP (CEDIAZO_02686).
(7) From the product of step 5: 6-Hydroxymethyl-7,8-dihydropterin diphosphate => Dihydropteroate. 6-Hydroxymethyl-7,8-dihydropterin diphosphate + 4-Aminobenzoate <=> Diphosphate + Dihydropteroate (R03067, EC 2.5.1.15). Catalysed by dihydropteroate synthase: folP.
(8) Dihydropteroate => Dihydrofolate. ATP + Dihydropteroate + L-Glutamate <=> ADP + Orthophosphate + Dihydrofolate (R02237, EC 6.3.2.12, 6.3.2.17). Catalysed by dihydrofolate synthase / folylpolyglutamate synthase: folC (CEDIAZO_02077).
(9) Dihydrofolate <=> Tetrahydrofolate. Tetrahydrofolate + NAD+ <=> Dihydrofolate + NADH + H+ (R00936, EC 1.5.1.3). Catalysed by dihydrofolate reductase: CEDIAZO_00746. Alternatively: Tetrahydrofolate + NADP+ <=> Dihydrofolate + NADPH + H+ (R00939, EC 1.5.1.3). Catalysed by dihydrofolate reductase: CEDIAZO_00746.

Thiamine biosynthesis, prokaryotes, AIR (+ DXP/tyrosine) => TMP/TPP (module M00127, partly present):
(1) Sulfur-carrier protein => Adenylyl-[sulfur-carrier protein]. Reaction R07459. No gene is listed for this step.
(2) Adenylyl-[sulfur-carrier protein] => Thiocarboxy-[sulfur-carrier protein]. [Enzyme]-S-sulfanylcysteine + Adenylyl-[sulfur-carrier protein] + Reduced acceptor <=> AMP + Thiocarboxy-[sulfur-carrier protein] + [Enzyme]-cysteine + Acceptor (R07461, EC 2.8.1.4). Catalysed by tRNA uracil 4-sulfurtransferase: thiI (CEDIAZO_02483).
(3) New starting compound: L-Tyrosine => Iminoglycine. Reaction R10246. No gene is listed for this step.
(4) 1-Deoxy-D-xylulose 5-phosphate + Iminoglycine + Thiocarboxy-[sulfur-carrier protein] => 2-[(2R,5Z)-2-Carboxy-4-methylthiazol-5(2H)-ylidene]ethyl phosphate. Reaction R10247. No gene is listed for this step.
(5) 2-[(2R,5Z)-2-Carboxy-4-methylthiazol-5(2H)-ylidene]ethyl phosphate => 2-(2-Carboxy-4-methylthiazol-5-yl)ethyl phosphate. Reaction R09977. No gene is listed for this step.
(6) New starting compound: Aminoimidazole ribotide => 4-Amino-2-methyl-5-(phosphooxymethyl)pyrimidine. Aminoimidazole ribotide + S-Adenosyl-L-methionine <=> 4-Amino-2-methyl-5-(phosphooxymethyl)pyrimidine + 5'-Deoxyadenosine + L-Methionine + Formate + CO (R03472, EC 4.1.99.17). Catalysed by phosphomethylpyrimidine synthase: thiC (CEDIAZO_00459).
(7) 4-Amino-2-methyl-5-(phosphooxymethyl)pyrimidine => 4-Amino-5-hydroxymethyl-2-methylpyrimidine diphosphate. ATP + 4-Amino-2-methyl-5-(phosphooxymethyl)pyrimidine <=> ADP + 4-Amino-5-hydroxymethyl-2-methylpyrimidine diphosphate (R04509, EC 2.7.4.7). Catalysed by hydroxymethylpyrimidine kinase / phosphomethylpyrimidine kinase / thiamine-phosphate diphosphorylase: thiE (CEDIAZO_00460).
(8) 4-Amino-5-hydroxymethyl-2-methylpyrimidine diphosphate + 2-(2-Carboxy-4-methylthiazol-5-yl)ethyl phosphate => Thiamin monophosphate. 4-Amino-5-hydroxymethyl-2-methylpyrimidine diphosphate + 2-(2-Carboxy-4-methylthiazol-5-yl)ethyl phosphate <=> Thiamin monophosphate + Diphosphate + CO2 (R10712, EC 2.5.1.3). Catalysed by hydroxymethylpyrimidine kinase / phosphomethylpyrimidine kinase / thiamine-phosphate diphosphorylase: thiE.
(9) Thiamin monophosphate => Thiamin diphosphate. ATP + Thiamin monophosphate <=> ADP + Thiamin diphosphate (R00617, EC 2.7.4.16). Catalysed by thiamine-monophosphate kinase: thiL (CEDIAZO_02496).

C1-unit interconversion, prokaryotes (module M00140, partly present):
(1) Tetrahydrofolate => 5,10-Methylenetetrahydrofolate. 5,10-Methylenetetrahydrofolate + Glycine + H2O <=> Tetrahydrofolate + L-Serine (R00945, EC 2.1.2.1). Catalysed by glycine hydroxymethyltransferase: glyA (CEDIAZO_02504).
(2) 5,10-Methylenetetrahydrofolate <=> 5,10-Methenyltetrahydrofolate. 5,10-Methylenetetrahydrofolate + NADP+ <=> 5,10-Methenyltetrahydrofolate + NADPH (R01220, EC 1.5.1.5). Catalysed by methylenetetrahydrofolate dehydrogenase (NADP+) / methenyltetrahydrofolate cyclohydrolase: folD (CEDIAZO_01991).
(3) 5,10-Methenyltetrahydrofolate <=> 10-Formyltetrahydrofolate. 5,10-Methenyltetrahydrofolate + H2O <=> 10-Formyltetrahydrofolate + H+ (R01655, EC 3.5.4.9). Catalysed by methylenetetrahydrofolate dehydrogenase (NADP+) / methenyltetrahydrofolate cyclohydrolase: folD.
(4) 10-Formyltetrahydrofolate => Tetrahydrofolate. Reaction R00943. No gene is listed for this step.

Further reactions:
Cob(II)yrinate a,c diamide => Adenosyl cobyrinate a,c diamide. 2 ATP + 2 Cob(II)yrinate a,c diamide + [Reduced NADPH---hemoprotein reductase] <=> 2 Triphosphate + 2 Adenosyl cobyrinate a,c diamide + [Oxidized NADPH---hemoprotein reductase] (R12184, EC 2.5.1.17). Catalysed by cob(I)alamin adenosyltransferase: btuR (CEDIAZO_01244).
Adenosyl cobyrinate hexaamide => Adenosyl cobinamide. ATP + Adenosyl cobyrinate hexaamide + (R)-1-Aminopropan-2-ol <=> ADP + Orthophosphate + Adenosyl cobinamide (R07302, EC 6.3.1.10). Catalysed by adenosylcobinamide-phosphate synthase: cbiB (CEDIAZO_00832).
Adenosyl cobyrinate hexaamide => Adenosyl cobinamide phosphate. Adenosyl cobyrinate hexaamide + D-1-Aminopropan-2-ol O-phosphate + ATP <=> Adenosyl cobinamide phosphate + ADP + Orthophosphate (R06529, EC 6.3.1.10). Catalysed by adenosylcobinamide-phosphate synthase: cbiB.
Coproporphyrin III => Fe-coproporphyrin III. Fe-coproporphyrin III + 2 H+ <=> Coproporphyrin III + Fe2+ (R11329, EC 4.99.1.9). Catalysed by protoporphyrin/coproporphyrin ferrochelatase: hemH.
D-Fructose 6-phosphate => D-Mannose 6-phosphate. D-Mannose 6-phosphate <=> D-Fructose 6-phosphate (R00772, EC 5.3.1.8). Catalysed by mannose-6-phosphate isomerase: manA (CEDIAZO_03514).
D-Glucose 1-phosphate => UDP-glucose. UTP + D-Glucose 1-phosphate <=> Diphosphate + UDP-glucose (R00289, EC 2.7.7.9). Catalysed by UTP--glucose-1-phosphate uridylyltransferase: gtaB (CEDIAZO_01517).
UDP-glucose => UDP-glucuronate. UDP-glucose + H2O + 2 NAD+ <=> UDP-glucuronate + 2 NADH + 2 H+ (R00286, EC 1.1.1.22). Catalysed by UDPglucose 6-dehydrogenase: ugd (CEDIAZO_02888).
beta-D-Glucuronoside => D-Glucuronate. H2O + beta-D-Glucuronoside <=> D-Glucuronate + Alcohol (R01478, EC 3.2.1.31). Catalysed by beta-glucuronidase: uidA (CEDIAZO_00484).
2-Oxo-3-hydroxy-4-phosphobutanoate <=> O-Phospho-4-hydroxy-L-threonine. O-Phospho-4-hydroxy-L-threonine + 2-Oxoglutarate <=> 2-Oxo-3-hydroxy-4-phosphobutanoate + L-Glutamate (R05085, EC 2.6.1.52). Catalysed by phosphoserine aminotransferase: serC (CEDIAZO_01299).
Pyridoxine phosphate => Pyridoxal phosphate. Pyridoxine phosphate + Oxygen <=> Hydrogen peroxide + Pyridoxal phosphate (R00278, EC 1.4.3.5). Catalysed by pyridoxamine 5'-phosphate oxidase: pdxH (CEDIAZO_01147).
8-Amino-7-(carboxyamino)nonanoate => Dethiobiotin. 8-Amino-7-(carboxyamino)nonanoate + ATP <=> Dethiobiotin + ADP + Orthophosphate (R12934, EC 6.3.3.3). Catalysed by dethiobiotin synthetase: bioD1.
Chorismate => 4-Amino-4-deoxychorismate. Chorismate + L-Glutamine <=> 4-Amino-4-deoxychorismate + L-Glutamate (R01716, EC 2.6.1.85). Catalysed by para-aminobenzoate synthetase component II: trpG (CEDIAZO_03427); para-aminobenzoate synthetase component I: pabB (CEDIAZO_01677).
4-Amino-4-deoxychorismate => 4-Aminobenzoate. 4-Amino-4-deoxychorismate <=> 4-Aminobenzoate + Pyruvate (R05553, EC 4.1.3.38). Catalysed by 4-amino-4-deoxychorismate lyase: pabC (CEDIAZO_01895).
Phylloquinone => Phylloquinol. Phylloquinone + NADH + H+ <=> Phylloquinol + NAD+ (R03816, EC 1.6.5.2). Catalysed by NAD(P)H dehydrogenase (quinone): fldP (CEDIAZO_01509), wrbA (CEDIAZO_03121); NAD(P)H dehydrogenase (quinone): qorB (CEDIAZO_01481).
Heme => Heme O. Heme + H2O + trans,trans-Farnesyl diphosphate <=> Heme O + Diphosphate (R07411, EC 2.5.1.141). Catalysed by heme o synthase: cyoE (CEDIAZO_00164).
GTP => 7,8-Dihydroneopterin 3'-triphosphate. GTP + H2O <=> 7,8-Dihydroneopterin 3'-triphosphate + Formate (R00424, EC 3.5.4.16). Catalysed by GTP cyclohydrolase IA: folE (CEDIAZO_01938); GTP cyclohydrolase IB: folE2 (CEDIAZO_03226).
4-Methyl-5-(2-phosphooxyethyl)thiazole + 4-Amino-5-hydroxymethyl-2-methylpyrimidine diphosphate => Thiamin monophosphate. 4-Amino-5-hydroxymethyl-2-methylpyrimidine diphosphate + 4-Methyl-5-(2-phosphooxyethyl)thiazole <=> Diphosphate + Thiamin monophosphate (R03223, EC 2.5.1.3). Catalysed by hydroxymethylpyrimidine kinase / phosphomethylpyrimidine kinase / thiamine-phosphate diphosphorylase: thiE.
Menaquinone => Menaquinol. Menaquinone + H+ + NADH <=> Menaquinol + NAD+ (R02964, EC 1.6.5.2). Catalysed by NAD(P)H dehydrogenase (quinone): fldP, wrbA; NAD(P)H dehydrogenase (quinone): qorB.
NAD+ => NADP+. ATP + NAD+ <=> ADP + NADP+ (R00104, EC 2.7.1.23). Catalysed by NAD+ kinase: nadK (CEDIAZO_02718).
Dihydrofolate <=> Folate. Dihydrofolate + NAD+ <=> Folate + NADH + H+ (R02235, EC 1.5.1.3). Catalysed by dihydrofolate reductase: CEDIAZO_00746.
Folate => Tetrahydrofolate. Tetrahydrofolate + 2 NAD+ <=> Folate + 2 NADH + 2 H+ (R00937, EC 1.5.1.3). Catalysed by dihydrofolate reductase: CEDIAZO_00746.
Tetrahydrofolate <=> THF-L-glutamate. ATP + Tetrahydrofolate + L-Glutamate <=> ADP + Orthophosphate + THF-L-glutamate (R00942, EC 6.3.2.17). Catalysed by dihydrofolate synthase / folylpolyglutamate synthase: folC.
Folate => Tetrahydrofolate. Tetrahydrofolate + 2 NADP+ <=> Folate + 2 NADPH + 2 H+ (R00940, EC 1.5.1.3). Catalysed by dihydrofolate reductase: CEDIAZO_00746.
Dihydrofolate <=> Folate. Dihydrofolate + NADP+ <=> Folate + NADPH + H+ (R02236, EC 1.5.1.3). Catalysed by dihydrofolate reductase: CEDIAZO_00746.
UDP-glucuronate <=> UDP-D-galacturonate (R01385, EC 5.1.3.6). Catalysed by UDP-glucuronate 4-epimerase: wbgU (CEDIAZO_00877).
4-Amino-5-hydroxymethyl-2-methylpyrimidine => 4-Amino-2-methyl-5-(phosphooxymethyl)pyrimidine. ATP + 4-Amino-5-hydroxymethyl-2-methylpyrimidine <=> ADP + 4-Amino-2-methyl-5-(phosphooxymethyl)pyrimidine (R03471, EC 2.7.1.49). Catalysed by hydroxymethylpyrimidine kinase / phosphomethylpyrimidine kinase / thiamine-phosphate diphosphorylase: thiE.
5-(2-Hydroxyethyl)-4-methylthiazole => 4-Methyl-5-(2-phosphooxyethyl)thiazole. ATP + 5-(2-Hydroxyethyl)-4-methylthiazole <=> ADP + 4-Methyl-5-(2-phosphooxyethyl)thiazole (R04448, EC 2.7.1.50). Catalysed by hydroxyethylthiazole kinase: thiM (CEDIAZO_00411).
Enzyme N6-(dihydrolipoyl)lysine <=> Enzyme N6-(lipoyl)lysine. Enzyme N6-(dihydrolipoyl)lysine + NAD+ <=> Enzyme N6-(lipoyl)lysine + NADH + H+ (R07618, EC 1.8.1.4). Catalysed by dihydrolipoyl dehydrogenase: lpdA (CEDIAZO_03137).
Pyridoxal <=> Pyridoxal phosphate. ATP + Pyridoxal <=> ADP + Pyridoxal phosphate (R00174, EC 2.7.1.35). Catalysed by pyridoxine kinase: pdxY (CEDIAZO_00035).
L-Methionine => S-Adenosyl-L-methionine. Orthophosphate + Diphosphate + S-Adenosyl-L-methionine <=> ATP + L-Methionine + H2O (R00177, EC 2.5.1.6). Catalysed by S-adenosylmethionine synthetase: metK (CEDIAZO_00887).
Nicotinamide => Nicotinate. Nicotinamide + H2O <=> Nicotinate + Ammonia (R01268, EC 3.5.1.19). Catalysed by nicotinamidase/pyrazinamidase: pncA (CEDIAZO_02007).
Nicotinate => Nicotinate D-ribonucleotide. Nicotinate D-ribonucleotide + Diphosphate + ADP + Orthophosphate <=> Nicotinate + 5-Phospho-alpha-D-ribose 1-diphosphate + ATP + H2O + H+ (R01724, EC 6.3.4.21). Catalysed by nicotinate phosphoribosyltransferase: pncB2 (CEDIAZO_01246).
Cob(I)alamin => Cobamide coenzyme. ATP + Cob(I)alamin <=> Triphosphate + Cobamide coenzyme (R01492, EC 2.5.1.17). Catalysed by cob(I)alamin adenosyltransferase: btuR.
Pyridoxine <=> Pyridoxine phosphate. ATP + Pyridoxine <=> ADP + Pyridoxine phosphate (R01909, EC 2.7.1.35). Catalysed by pyridoxine kinase: pdxY.
L-Cysteine => [Enzyme]-S-sulfanylcysteine. [Enzyme]-cysteine + L-Cysteine <=> [Enzyme]-S-sulfanylcysteine + L-Alanine (R07460, EC 2.8.1.7). Catalysed by cysteine desulfurase: nifS_1 (CEDIAZO_00557), iscS (CEDIAZO_01228), nifS_2 (CEDIAZO_02287).
Octanoic acid => [Lipoyl-carrier protein E2]-N6-octanoyl-L-lysine. ATP + Octanoic acid + Lipoyl-carrier protein E2 <=> [Lipoyl-carrier protein E2]-N6-octanoyl-L-lysine + AMP + Diphosphate (R12429, EC 6.3.1.20). Catalysed by lipoate---protein ligase: lplA (CEDIAZO_03289).
7,8-Dihydrobiopterin => Tetrahydrobiopterin. Tetrahydrobiopterin + NADP+ <=> 7,8-Dihydrobiopterin + NADPH + H+ (R11765, EC 1.5.1.3). Catalysed by dihydrofolate reductase: CEDIAZO_00746.
THF-polyglutamate <=> THF-polyglutamate. ATP + THF-polyglutamate(n) + L-Glutamate <=> ADP + Orthophosphate + THF-polyglutamate(n+1) (R04241, EC 6.3.2.17). Catalysed by dihydrofolate synthase / folylpolyglutamate synthase: folC.

Other genes on the map:
ubiJ_2 (CEDIAZO_01449): Ubiquinone biosynthesis accessory factor UbiJ [K24843]

Modules complete in this genome:
Riboflavin biosynthesis, plants and bacteria, GTP => riboflavin/FMN/FAD (M00125)
Adenine ribonucleotide biosynthesis, IMP => ADP,ATP (M00049)
De novo pyrimidine biosynthesis, glutamine (+ PRPP) => UMP (M00051)
Pyrimidine ribonucleotide biosynthesis, UMP => UDP/UTP,CDP/CTP (M00052)
NAD biosynthesis, aspartate => quinolinate => NAD (M00115)
Menaquinone biosynthesis, chorismate (+ polyprenyl-PP) => menaquinol (M00116)
Ubiquinone biosynthesis, prokaryotes, chorismate (+ polyprenyl-PP) => ubiquinol (M00117)
Glutathione biosynthesis, glutamate => glutathione (M00118)
Pantothenate biosynthesis, valine/L-aspartate => pantothenate (M00119)
Coenzyme A biosynthesis, pantothenate => CoA (M00120)
Heme biosynthesis, plants and bacteria, glutamate => heme (M00121)
Biotin biosynthesis, pimeloyl-ACP/CoA => biotin (M00123)
Siroheme biosynthesis, glutamyl-tRNA => siroheme (M00846)
Lipoic acid biosynthesis, plants and bacteria, octanoyl-ACP => dihydrolipoyl-E2/H (M00881)
Molybdenum cofactor biosynthesis, GTP => molybdenum cofactor (M00880)
Ubiquinone biosynthesis, O2-independent, prokaryotes, chorismate (+ polyprenyl-PP) => ubiquinol (M00989)
